Pathway: Metabolic pathways - Spirosoma pollinicola (part 1 of 8)
KEGG pathway spir01100
Organism: Spirosoma pollinicola (Prokaryotes > Bacteria > Bacteroidota > Spirosoma)
The steps and any description are KEGG's general ones. This genome's genes are matched to them by orthology.
Class: Pathway map

Fatty acid biosynthesis, elongation (module M00083, complete in this genome)
Step 1: Acetyl-[acyl-carrier protein] + Malonyl-[acyl-carrier protein] <=> Acetoacetyl-[acp]. Acetyl-[acyl-carrier protein] + Malonyl-[acyl-carrier protein] <=> Acetoacetyl-[acp] + CO2 + Acyl-carrier protein (R04355, EC 2.3.1.179). Catalysed by 3-oxoacyl-[acyl-carrier-protein] synthase II: CWM47_06605, fabF (CWM47_11200), CWM47_22830, CWM47_22840, fabF (CWM47_29310).
Step 2: Acetoacetyl-[acp] <=> (3R)-3-Hydroxybutanoyl-[acyl-carrier protein]. (3R)-3-Hydroxybutanoyl-[acyl-carrier protein] + NADP+ <=> Acetoacetyl-[acp] + NADPH + H+ (R04533, EC 1.1.1.100). Catalysed by 3-oxoacyl-[acyl-carrier protein] reductase: CWM47_00750, CWM47_02630, fabG (CWM47_07445), CWM47_09205, CWM47_09510, CWM47_16050.
Step 3: (3R)-3-Hydroxybutanoyl-[acyl-carrier protein] <=> But-2-enoyl-[acyl-carrier protein]. (3R)-3-Hydroxybutanoyl-[acyl-carrier protein] <=> But-2-enoyl-[acyl-carrier protein] + H2O (R04428, EC 4.2.1.59). Catalysed by 3-hydroxyacyl-[acyl-carrier-protein] dehydratase: CWM47_06610, CWM47_22835; UDP-3-O-[3-hydroxymyristoyl] N-acetylglucosamine deacetylase / 3-hydroxyacyl-[acyl-carrier-protein] dehydratase: CWM47_24225.
Step 4: But-2-enoyl-[acyl-carrier protein] <=> Butyryl-[acp]. Butyryl-[acp] + NAD+ <=> But-2-enoyl-[acyl-carrier protein] + NADH + H+ (R04429, EC 1.3.1.9). Catalysed by enoyl-[acyl-carrier protein] reductase I: CWM47_16305. Alternatively: Butyryl-[acp] + NADP+ <=> But-2-enoyl-[acyl-carrier protein] + NADPH + H+ (R04430, EC 1.3.1.10, 1.3.1.104). Catalysed by enoyl-[acyl-carrier protein] reductase I: CWM47_16305; enoyl-[acyl-carrier protein] reductase III: CWM47_06615.
Step 5: Butyryl-[acp] + Malonyl-[acyl-carrier protein] <=> 3-Oxohexanoyl-[acp]. Butyryl-[acp] + Malonyl-[acyl-carrier protein] <=> 3-Oxohexanoyl-[acp] + CO2 + Acyl-carrier protein (R04952, EC 2.3.1.179). Catalysed by 3-oxoacyl-[acyl-carrier-protein] synthase II: CWM47_06605, fabF, CWM47_22830, CWM47_22840.
Step 6: 3-Oxohexanoyl-[acp] <=> (3R)-3-Hydroxyhexanoyl-[acyl-carrier protein]. (3R)-3-Hydroxyhexanoyl-[acyl-carrier protein] + NADP+ <=> 3-Oxohexanoyl-[acp] + NADPH + H+ (R04953, EC 1.1.1.100). Catalysed by 3-oxoacyl-[acyl-carrier protein] reductase: CWM47_00750, CWM47_02630, fabG, CWM47_09205, CWM47_09510, CWM47_16050.
Step 7: (3R)-3-Hydroxyhexanoyl-[acyl-carrier protein] <=> trans-Hex-2-enoyl-[acp]. (3R)-3-Hydroxyhexanoyl-[acyl-carrier protein] <=> trans-Hex-2-enoyl-[acp] + H2O (R04954, EC 4.2.1.59). Catalysed by 3-hydroxyacyl-[acyl-carrier-protein] dehydratase: CWM47_06610, CWM47_22835; UDP-3-O-[3-hydroxymyristoyl] N-acetylglucosamine deacetylase / 3-hydroxyacyl-[acyl-carrier-protein] dehydratase: CWM47_24225.
Step 8: trans-Hex-2-enoyl-[acp] <=> Hexanoyl-[acp]. Hexanoyl-[acp] + NAD+ <=> trans-Hex-2-enoyl-[acp] + NADH + H+ (R04955, EC 1.3.1.9). Catalysed by enoyl-[acyl-carrier protein] reductase I: CWM47_16305. Alternatively: Hexanoyl-[acp] + NADP+ <=> trans-Hex-2-enoyl-[acp] + NADPH + H+ (R04956, EC 1.3.1.10, 1.3.1.104). Catalysed by enoyl-[acyl-carrier protein] reductase I: CWM47_16305; enoyl-[acyl-carrier protein] reductase III: CWM47_06615.
Step 9: Hexanoyl-[acp] + Malonyl-[acyl-carrier protein] <=> 3-Oxooctanoyl-[acp]. Hexanoyl-[acp] + Malonyl-[acyl-carrier protein] <=> 3-Oxooctanoyl-[acp] + CO2 + Acyl-carrier protein (R04957, EC 2.3.1.179). Catalysed by 3-oxoacyl-[acyl-carrier-protein] synthase II: CWM47_06605, fabF, CWM47_22830, CWM47_22840.
Step 10: 3-Oxooctanoyl-[acp] <=> (3R)-3-Hydroxyoctanoyl-[acyl-carrier protein]. (3R)-3-Hydroxyoctanoyl-[acyl-carrier protein] + NADP+ <=> 3-Oxooctanoyl-[acp] + NADPH + H+ (R04536, EC 1.1.1.100). Catalysed by 3-oxoacyl-[acyl-carrier protein] reductase: CWM47_00750, CWM47_02630, fabG, CWM47_09205, CWM47_09510, CWM47_16050.
Step 11: (3R)-3-Hydroxyoctanoyl-[acyl-carrier protein] <=> trans-Oct-2-enoyl-[acp]. (3R)-3-Hydroxyoctanoyl-[acyl-carrier protein] <=> trans-Oct-2-enoyl-[acp] + H2O (R04537, EC 4.2.1.59). Catalysed by 3-hydroxyacyl-[acyl-carrier-protein] dehydratase: CWM47_06610, CWM47_22835; UDP-3-O-[3-hydroxymyristoyl] N-acetylglucosamine deacetylase / 3-hydroxyacyl-[acyl-carrier-protein] dehydratase: CWM47_24225.
Step 12: trans-Oct-2-enoyl-[acp] <=> Octanoyl-[acp]. Octanoyl-[acp] + NAD+ <=> trans-Oct-2-enoyl-[acp] + NADH + H+ (R04958, EC 1.3.1.9). Catalysed by enoyl-[acyl-carrier protein] reductase I: CWM47_16305. Alternatively: Octanoyl-[acp] + NADP+ <=> trans-Oct-2-enoyl-[acp] + NADPH + H+ (R04959, EC 1.3.1.10, 1.3.1.104). Catalysed by enoyl-[acyl-carrier protein] reductase I: CWM47_16305; enoyl-[acyl-carrier protein] reductase III: CWM47_06615.
Step 13: Octanoyl-[acp] + Malonyl-[acyl-carrier protein] <=> 3-Oxodecanoyl-[acp]. Octanoyl-[acp] + Malonyl-[acyl-carrier protein] <=> 3-Oxodecanoyl-[acp] + CO2 + Acyl-carrier protein (R04960, EC 2.3.1.179). Catalysed by 3-oxoacyl-[acyl-carrier-protein] synthase II: CWM47_06605, fabF, CWM47_22830, CWM47_22840.
Step 14: 3-Oxodecanoyl-[acp] <=> (3R)-3-Hydroxydecanoyl-[acyl-carrier protein]. (3R)-3-Hydroxydecanoyl-[acyl-carrier protein] + NADP+ <=> 3-Oxodecanoyl-[acp] + NADPH (R04534, EC 1.1.1.100). Catalysed by 3-oxoacyl-[acyl-carrier protein] reductase: CWM47_00750, CWM47_02630, fabG, CWM47_09205, CWM47_09510, CWM47_16050.
Step 15: (3R)-3-Hydroxydecanoyl-[acyl-carrier protein] <=> trans-Dec-2-enoyl-[acp]. (3R)-3-Hydroxydecanoyl-[acyl-carrier protein] <=> trans-Dec-2-enoyl-[acp] + H2O (R04535, EC 4.2.1.59). Catalysed by 3-hydroxyacyl-[acyl-carrier-protein] dehydratase: CWM47_06610, CWM47_22835; UDP-3-O-[3-hydroxymyristoyl] N-acetylglucosamine deacetylase / 3-hydroxyacyl-[acyl-carrier-protein] dehydratase: CWM47_24225.
Step 16: trans-Dec-2-enoyl-[acp] <=> Decanoyl-[acp]. Decanoyl-[acp] + NAD+ <=> trans-Dec-2-enoyl-[acp] + NADH + H+ (R04961, EC 1.3.1.9). Catalysed by enoyl-[acyl-carrier protein] reductase I: CWM47_16305. Alternatively: Decanoyl-[acp] + NADP+ <=> trans-Dec-2-enoyl-[acp] + NADPH + H+ (R04962, EC 1.3.1.10, 1.3.1.104). Catalysed by enoyl-[acyl-carrier protein] reductase I: CWM47_16305; enoyl-[acyl-carrier protein] reductase III: CWM47_06615.
Step 17: Decanoyl-[acp] + Malonyl-[acyl-carrier protein] <=> 3-Oxododecanoyl-[acp]. Decanoyl-[acp] + Malonyl-[acyl-carrier protein] <=> 3-Oxododecanoyl-[acp] + CO2 + Acyl-carrier protein (R04963, EC 2.3.1.179). Catalysed by 3-oxoacyl-[acyl-carrier-protein] synthase II: CWM47_06605, fabF, CWM47_22830, CWM47_22840.
Step 18: 3-Oxododecanoyl-[acp] <=> (3R)-3-Hydroxydodecanoyl-[acyl-carrier protein]. (3R)-3-Hydroxydodecanoyl-[acyl-carrier protein] + NADP+ <=> 3-Oxododecanoyl-[acp] + NADPH + H+ (R04964, EC 1.1.1.100). Catalysed by 3-oxoacyl-[acyl-carrier protein] reductase: CWM47_00750, CWM47_02630, fabG, CWM47_09205, CWM47_09510, CWM47_16050.
Step 19: (3R)-3-Hydroxydodecanoyl-[acyl-carrier protein] <=> trans-Dodec-2-enoyl-[acp]. (3R)-3-Hydroxydodecanoyl-[acyl-carrier protein] <=> trans-Dodec-2-enoyl-[acp] + H2O (R04965, EC 4.2.1.59). Catalysed by 3-hydroxyacyl-[acyl-carrier-protein] dehydratase: CWM47_06610, CWM47_22835; UDP-3-O-[3-hydroxymyristoyl] N-acetylglucosamine deacetylase / 3-hydroxyacyl-[acyl-carrier-protein] dehydratase: CWM47_24225.
Step 20: trans-Dodec-2-enoyl-[acp] <=> Dodecanoyl-[acyl-carrier protein]. Dodecanoyl-[acyl-carrier protein] + NAD+ <=> trans-Dodec-2-enoyl-[acp] + NADH + H+ (R04724, EC 1.3.1.9). Catalysed by enoyl-[acyl-carrier protein] reductase I: CWM47_16305. Alternatively: Dodecanoyl-[acyl-carrier protein] + NADP+ <=> trans-Dodec-2-enoyl-[acp] + NADPH + H+ (R04725, EC 1.3.1.10, 1.3.1.104). Catalysed by enoyl-[acyl-carrier protein] reductase I: CWM47_16305; enoyl-[acyl-carrier protein] reductase III: CWM47_06615.
Step 21: Dodecanoyl-[acyl-carrier protein] + Malonyl-[acyl-carrier protein] <=> 3-Oxotetradecanoyl-[acp]. Dodecanoyl-[acyl-carrier protein] + Malonyl-[acyl-carrier protein] <=> 3-Oxotetradecanoyl-[acp] + CO2 + Acyl-carrier protein (R04726, EC 2.3.1.179). Catalysed by 3-oxoacyl-[acyl-carrier-protein] synthase II: CWM47_06605, fabF, CWM47_22830, CWM47_22840.
Step 22: 3-Oxotetradecanoyl-[acp] <=> (3R)-3-Hydroxytetradecanoyl-[acyl-carrier protein]. (3R)-3-Hydroxytetradecanoyl-[acyl-carrier protein] + NADP+ <=> 3-Oxotetradecanoyl-[acp] + NADPH + H+ (R04566, EC 1.1.1.100). Catalysed by 3-oxoacyl-[acyl-carrier protein] reductase: CWM47_00750, CWM47_02630, fabG, CWM47_09205, CWM47_09510, CWM47_16050.
Step 23: (3R)-3-Hydroxytetradecanoyl-[acyl-carrier protein] <=> trans-Tetradec-2-enoyl-[acp]. (3R)-3-Hydroxytetradecanoyl-[acyl-carrier protein] <=> trans-Tetradec-2-enoyl-[acp] + H2O (R04568, EC 4.2.1.59). Catalysed by 3-hydroxyacyl-[acyl-carrier-protein] dehydratase: CWM47_06610, CWM47_22835; UDP-3-O-[3-hydroxymyristoyl] N-acetylglucosamine deacetylase / 3-hydroxyacyl-[acyl-carrier-protein] dehydratase: CWM47_24225.
Step 24: trans-Tetradec-2-enoyl-[acp] <=> Tetradecanoyl-[acp]. Tetradecanoyl-[acp] + NAD+ <=> trans-Tetradec-2-enoyl-[acp] + NADH + H+ (R04966, EC 1.3.1.9). Catalysed by enoyl-[acyl-carrier protein] reductase I: CWM47_16305. Alternatively: Tetradecanoyl-[acp] + NADP+ <=> trans-Tetradec-2-enoyl-[acp] + NADPH + H+ (R04967, EC 1.3.1.10, 1.3.1.104). Catalysed by enoyl-[acyl-carrier protein] reductase I: CWM47_16305; enoyl-[acyl-carrier protein] reductase III: CWM47_06615.
Step 25: Tetradecanoyl-[acp] + Malonyl-[acyl-carrier protein] <=> 3-Oxohexadecanoyl-[acp]. Tetradecanoyl-[acp] + Malonyl-[acyl-carrier protein] <=> 3-Oxohexadecanoyl-[acp] + CO2 + Acyl-carrier protein (R04968, EC 2.3.1.179). Catalysed by 3-oxoacyl-[acyl-carrier-protein] synthase II: CWM47_06605, fabF, CWM47_22830, CWM47_22840.
Step 26: 3-Oxohexadecanoyl-[acp] <=> (3R)-3-Hydroxypalmitoyl-[acyl-carrier protein]. (3R)-3-Hydroxypalmitoyl-[acyl-carrier protein] + NADP+ <=> 3-Oxohexadecanoyl-[acp] + NADPH + H+ (R04543, EC 1.1.1.100). Catalysed by 3-oxoacyl-[acyl-carrier protein] reductase: CWM47_00750, CWM47_02630, fabG, CWM47_09205, CWM47_09510, CWM47_16050.
Step 27: (3R)-3-Hydroxypalmitoyl-[acyl-carrier protein] <=> trans-Hexadec-2-enoyl-[acp]. (3R)-3-Hydroxypalmitoyl-[acyl-carrier protein] <=> trans-Hexadec-2-enoyl-[acp] + H2O (R04544, EC 4.2.1.59). Catalysed by 3-hydroxyacyl-[acyl-carrier-protein] dehydratase: CWM47_06610, CWM47_22835; UDP-3-O-[3-hydroxymyristoyl] N-acetylglucosamine deacetylase / 3-hydroxyacyl-[acyl-carrier-protein] dehydratase: CWM47_24225.
Step 28: trans-Hexadec-2-enoyl-[acp] <=> Hexadecanoyl-[acp]. Hexadecanoyl-[acp] + NAD+ <=> trans-Hexadec-2-enoyl-[acp] + NADH + H+ (R04969, EC 1.3.1.9). Catalysed by enoyl-[acyl-carrier protein] reductase I: CWM47_16305. Alternatively: Hexadecanoyl-[acp] + NADP+ <=> trans-Hexadec-2-enoyl-[acp] + NADPH + H+ (R04970, EC 1.3.1.10, 1.3.1.104). Catalysed by enoyl-[acyl-carrier protein] reductase I: CWM47_16305; enoyl-[acyl-carrier protein] reductase III: CWM47_06615.

beta-Oxidation (module M00087, complete in this genome)
Step 1: Palmitoyl-CoA <=> trans-Hexadec-2-enoyl-CoA. Palmitoyl-CoA + FAD <=> trans-Hexadec-2-enoyl-CoA + FADH2 (R01279, EC 1.3.8.7). Catalysed by acyl-CoA dehydrogenase: CWM47_19425.
Step 2: trans-Hexadec-2-enoyl-CoA <=> (S)-3-Hydroxyhexadecanoyl-CoA. (S)-3-Hydroxyhexadecanoyl-CoA <=> trans-Hexadec-2-enoyl-CoA + H2O (R04738, EC 4.2.1.17). Catalysed by 3-hydroxyacyl-CoA dehydrogenase / enoyl-CoA hydratase / 3-hydroxybutyryl-CoA epimerase: CWM47_26760.
Step 3: (S)-3-Hydroxyhexadecanoyl-CoA <=> 3-Oxopalmitoyl-CoA. (S)-3-Hydroxyhexadecanoyl-CoA + NAD+ <=> 3-Oxopalmitoyl-CoA + NADH + H+ (R04737, EC 1.1.1.35). Catalysed by 3-hydroxyacyl-CoA dehydrogenase / enoyl-CoA hydratase / 3-hydroxybutyryl-CoA epimerase: CWM47_26760; 3-hydroxyacyl-CoA dehydrogenase: CWM47_05140.
Step 4: 3-Oxopalmitoyl-CoA <=> Tetradecanoyl-CoA + Acetyl-CoA. Tetradecanoyl-CoA + Acetyl-CoA <=> CoA + 3-Oxopalmitoyl-CoA (R03991, EC 2.3.1.16). Catalysed by acetyl-CoA acyltransferase: CWM47_11355.
Step 5: Tetradecanoyl-CoA <=> trans-Tetradec-2-enoyl-CoA. Tetradecanoyl-CoA + FAD <=> trans-Tetradec-2-enoyl-CoA + FADH2 (R03990, EC 1.3.8.7). Catalysed by acyl-CoA dehydrogenase: CWM47_19425.
Step 6: trans-Tetradec-2-enoyl-CoA <=> (S)-3-Hydroxytetradecanoyl-CoA. (S)-3-Hydroxytetradecanoyl-CoA <=> trans-Tetradec-2-enoyl-CoA + H2O (R04740, EC 4.2.1.17). Catalysed by 3-hydroxyacyl-CoA dehydrogenase / enoyl-CoA hydratase / 3-hydroxybutyryl-CoA epimerase: CWM47_26760.
Step 7: (S)-3-Hydroxytetradecanoyl-CoA <=> 3-Oxotetradecanoyl-CoA. (S)-3-Hydroxytetradecanoyl-CoA + NAD+ <=> 3-Oxotetradecanoyl-CoA + NADH (R04739, EC 1.1.1.35). Catalysed by 3-hydroxyacyl-CoA dehydrogenase / enoyl-CoA hydratase / 3-hydroxybutyryl-CoA epimerase: CWM47_26760; 3-hydroxyacyl-CoA dehydrogenase: CWM47_05140.
Step 8: 3-Oxotetradecanoyl-CoA <=> Lauroyl-CoA + Acetyl-CoA. Lauroyl-CoA + Acetyl-CoA <=> CoA + 3-Oxotetradecanoyl-CoA (R03858, EC 2.3.1.16). Catalysed by acetyl-CoA acyltransferase: CWM47_11355.
Step 9: Lauroyl-CoA <=> 2-trans-Dodecenoyl-CoA. Lauroyl-CoA + FAD <=> 2-trans-Dodecenoyl-CoA + FADH2 (R03857, EC 1.3.8.7). Catalysed by acyl-CoA dehydrogenase: CWM47_19425.
Step 10: 2-trans-Dodecenoyl-CoA <=> (S)-3-Hydroxydodecanoyl-CoA. (S)-3-Hydroxydodecanoyl-CoA <=> 2-trans-Dodecenoyl-CoA + H2O (R04170, EC 4.2.1.17). Catalysed by 3-hydroxyacyl-CoA dehydrogenase / enoyl-CoA hydratase / 3-hydroxybutyryl-CoA epimerase: CWM47_26760.
Step 11: (S)-3-Hydroxydodecanoyl-CoA <=> 3-Oxododecanoyl-CoA. (S)-3-Hydroxydodecanoyl-CoA + NAD+ <=> 3-Oxododecanoyl-CoA + NADH + H+ (R04741, EC 1.1.1.35). Catalysed by 3-hydroxyacyl-CoA dehydrogenase / enoyl-CoA hydratase / 3-hydroxybutyryl-CoA epimerase: CWM47_26760; 3-hydroxyacyl-CoA dehydrogenase: CWM47_05140.
Step 12: 3-Oxododecanoyl-CoA <=> Decanoyl-CoA + Acetyl-CoA. Decanoyl-CoA + Acetyl-CoA <=> CoA + 3-Oxododecanoyl-CoA (R04742, EC 2.3.1.16). Catalysed by acetyl-CoA acyltransferase: CWM47_11355.
Step 13: Decanoyl-CoA <=> trans-Dec-2-enoyl-CoA. Decanoyl-CoA + FAD <=> trans-Dec-2-enoyl-CoA + FADH2 (R04754, EC 1.3.8.7). Catalysed by acyl-CoA dehydrogenase: CWM47_19425.
Step 14: trans-Dec-2-enoyl-CoA <=> (S)-Hydroxydecanoyl-CoA. (S)-Hydroxydecanoyl-CoA <=> trans-Dec-2-enoyl-CoA + H2O (R04744, EC 4.2.1.17). Catalysed by 3-hydroxyacyl-CoA dehydrogenase / enoyl-CoA hydratase / 3-hydroxybutyryl-CoA epimerase: CWM47_26760.
Step 15: (S)-Hydroxydecanoyl-CoA <=> 3-Oxodecanoyl-CoA. (S)-Hydroxydecanoyl-CoA + NAD+ <=> 3-Oxodecanoyl-CoA + NADH + H+ (R04743, EC 1.1.1.35). Catalysed by 3-hydroxyacyl-CoA dehydrogenase: CWM47_05140.
Step 16: 3-Oxodecanoyl-CoA <=> Octanoyl-CoA + Acetyl-CoA. Octanoyl-CoA + Acetyl-CoA <=> CoA + 3-Oxodecanoyl-CoA (R03778, EC 2.3.1.16). Catalysed by acetyl-CoA acyltransferase: CWM47_11355.
Step 17: Octanoyl-CoA <=> trans-Oct-2-enoyl-CoA. Octanoyl-CoA + FAD <=> trans-Oct-2-enoyl-CoA + FADH2 (R03777, EC 1.3.8.7). Catalysed by acyl-CoA dehydrogenase: CWM47_19425.
Step 18: trans-Oct-2-enoyl-CoA <=> (S)-3-Hydroxyoctanoyl-CoA. (S)-3-Hydroxyoctanoyl-CoA <=> trans-Oct-2-enoyl-CoA + H2O (R04746, EC 4.2.1.17). Catalysed by 3-hydroxyacyl-CoA dehydrogenase / enoyl-CoA hydratase / 3-hydroxybutyryl-CoA epimerase: CWM47_26760.
Step 19: (S)-3-Hydroxyoctanoyl-CoA <=> 3-Oxooctanoyl-CoA. (S)-3-Hydroxyoctanoyl-CoA + NAD+ <=> 3-Oxooctanoyl-CoA + NADH + H+ (R04745, EC 1.1.1.35). Catalysed by 3-hydroxyacyl-CoA dehydrogenase / enoyl-CoA hydratase / 3-hydroxybutyryl-CoA epimerase: CWM47_26760; 3-hydroxyacyl-CoA dehydrogenase: CWM47_05140.
Step 20: 3-Oxooctanoyl-CoA <=> Hexanoyl-CoA + Acetyl-CoA. Hexanoyl-CoA + Acetyl-CoA <=> CoA + 3-Oxooctanoyl-CoA (R04747, EC 2.3.1.16). Catalysed by acetyl-CoA acyltransferase: CWM47_11355.
Step 21: Hexanoyl-CoA <=> trans-Hex-2-enoyl-CoA. Hexanoyl-CoA + FAD <=> trans-Hex-2-enoyl-CoA + FADH2 (R04751, EC 1.3.8.7). Catalysed by acyl-CoA dehydrogenase: CWM47_19425.
Step 22: trans-Hex-2-enoyl-CoA <=> (S)-Hydroxyhexanoyl-CoA. (S)-Hydroxyhexanoyl-CoA <=> trans-Hex-2-enoyl-CoA + H2O (R04749, EC 4.2.1.17). Catalysed by 3-hydroxyacyl-CoA dehydrogenase / enoyl-CoA hydratase / 3-hydroxybutyryl-CoA epimerase: CWM47_26760.
Step 23: (S)-Hydroxyhexanoyl-CoA <=> 3-Oxohexanoyl-CoA. (S)-Hydroxyhexanoyl-CoA + NAD+ <=> 3-Oxohexanoyl-CoA + NADH + H+ (R04748, EC 1.1.1.35). Catalysed by 3-hydroxyacyl-CoA dehydrogenase / enoyl-CoA hydratase / 3-hydroxybutyryl-CoA epimerase: CWM47_26760; 3-hydroxyacyl-CoA dehydrogenase: CWM47_05140.
Step 24: 3-Oxohexanoyl-CoA <=> Butanoyl-CoA + Acetyl-CoA. Acetyl-CoA + Butanoyl-CoA <=> CoA + 3-Oxohexanoyl-CoA (R01177, EC 2.3.1.16, 2.3.1.9). Catalysed by acetyl-CoA C-acetyltransferase: CWM47_00030, CWM47_26765; acetyl-CoA acyltransferase: CWM47_11355.
Step 25: Butanoyl-CoA <=> Crotonoyl-CoA. Butanoyl-CoA + FAD <=> FADH2 + Crotonoyl-CoA (R01175, EC 1.3.8.7). Catalysed by acyl-CoA dehydrogenase: CWM47_19425.
Step 26: Crotonoyl-CoA <=> (S)-3-Hydroxybutanoyl-CoA. (S)-3-Hydroxybutanoyl-CoA <=> Crotonoyl-CoA + H2O (R03026, EC 4.2.1.17). Catalysed by 3-hydroxyacyl-CoA dehydrogenase / enoyl-CoA hydratase / 3-hydroxybutyryl-CoA epimerase: CWM47_26760.
Step 27: (S)-3-Hydroxybutanoyl-CoA <=> Acetoacetyl-CoA. (S)-3-Hydroxybutanoyl-CoA + NAD+ <=> Acetoacetyl-CoA + NADH + H+ (R01975, EC 1.1.1.35). Catalysed by 3-hydroxyacyl-CoA dehydrogenase / enoyl-CoA hydratase / 3-hydroxybutyryl-CoA epimerase: CWM47_26760; 3-hydroxyacyl-CoA dehydrogenase: CWM47_05140.
Step 28: Acetoacetyl-CoA <=> Acetyl-CoA. 2 Acetyl-CoA <=> CoA + Acetoacetyl-CoA (R00238, EC 2.3.1.16, 2.3.1.9). Catalysed by acetyl-CoA C-acetyltransferase: CWM47_00030, CWM47_26765; acetyl-CoA acyltransferase: CWM47_11355.

Citrate cycle (TCA cycle, Krebs cycle) (module M00009, complete in this genome)
Step 1: Acetyl-CoA + Oxaloacetate <=> Citrate. Citrate + CoA <=> Acetyl-CoA + H2O + Oxaloacetate (R00351, EC 2.3.3.1). Catalysed by citrate synthase: gltA (CWM47_11760).
Step 2: Citrate <=> Isocitrate. Citrate <=> cis-Aconitate + H2O (R01325, EC 4.2.1.3). Catalysed by aconitate hydratase A / 2-methylisocitrate dehydratase: CWM47_14470. Then: Isocitrate <=> cis-Aconitate + H2O (R01900, EC 4.2.1.3). Catalysed by aconitate hydratase A / 2-methylisocitrate dehydratase: CWM47_14470. Alternatively: Citrate <=> Isocitrate (R01324, EC 4.2.1.3). Catalysed by aconitate hydratase A / 2-methylisocitrate dehydratase: CWM47_14470.
Step 3: Isocitrate <=> 2-Oxoglutarate. Isocitrate + NADP+ <=> Oxalosuccinate + NADPH + H+ (R01899, EC 1.1.1.42). Catalysed by isocitrate dehydrogenase: CWM47_24000. Then: Oxalosuccinate <=> 2-Oxoglutarate + CO2 (R00268, EC 1.1.1.42). Catalysed by isocitrate dehydrogenase: CWM47_24000. Alternatively: Isocitrate + NADP+ <=> 2-Oxoglutarate + CO2 + NADPH + H+ (R00267, EC 1.1.1.42). Catalysed by isocitrate dehydrogenase: CWM47_24000.
Step 4: 2-Oxoglutarate + Enzyme N6-(lipoyl)lysine => [Dihydrolipoyllysine-residue succinyltransferase] S-succinyldihydrolipoyllysine. 2-Oxoglutarate + Thiamin diphosphate <=> 3-Carboxy-1-hydroxypropyl-ThPP + CO2 (R00621, EC 1.2.4.2). Catalysed by 2-oxoglutarate dehydrogenase E1 component: CWM47_11805. Then: 3-Carboxy-1-hydroxypropyl-ThPP + Enzyme N6-(lipoyl)lysine <=> [Dihydrolipoyllysine-residue succinyltransferase] S-succinyldihydrolipoyllysine + Thiamin diphosphate (R03316, EC 1.2.4.2). Catalysed by 2-oxoglutarate dehydrogenase E1 component: CWM47_11805. Alternatively: 2-Oxoglutarate + Enzyme N6-(lipoyl)lysine <=> [Dihydrolipoyllysine-residue succinyltransferase] S-succinyldihydrolipoyllysine + CO2 (R01700, EC 1.2.4.2). Catalysed by 2-oxoglutarate dehydrogenase E1 component: CWM47_11805.
Step 5: [Dihydrolipoyllysine-residue succinyltransferase] S-succinyldihydrolipoyllysine => Succinyl-CoA + Enzyme N6-(dihydrolipoyl)lysine. Succinyl-CoA + Enzyme N6-(dihydrolipoyl)lysine <=> CoA + [Dihydrolipoyllysine-residue succinyltransferase] S-succinyldihydrolipoyllysine (R02570, EC 2.3.1.61). Catalysed by 2-oxoglutarate dehydrogenase E2 component (dihydrolipoamide succinyltransferase): CWM47_07330, CWM47_11800.
Step 6: Enzyme N6-(dihydrolipoyl)lysine <=> Enzyme N6-(lipoyl)lysine. Enzyme N6-(dihydrolipoyl)lysine + NAD+ <=> Enzyme N6-(lipoyl)lysine + NADH + H+ (R07618, EC 1.8.1.4). Catalysed by dihydrolipoyl dehydrogenase: lpdA (CWM47_15635), lpdA (CWM47_27155).
Step 7: Succinyl-CoA <=> Succinate. ATP + Succinate + CoA <=> ADP + Orthophosphate + Succinyl-CoA (R00405, EC 6.2.1.5). Catalysed by succinyl-CoA synthetase alpha subunit: CWM47_06450; succinyl-CoA synthetase beta subunit: CWM47_02150.
Step 8: Succinate <=> Fumarate. Quinone + Succinate <=> Hydroquinone + Fumarate (R02164, EC 1.3.5.1). Catalysed by succinate dehydrogenase flavoprotein subunit: sdhA (CWM47_26090); succinate dehydrogenase iron-sulfur subunit: CWM47_00485, CWM47_26095; succinate dehydrogenase cytochrome b subunit: CWM47_26085.
Step 9: Fumarate <=> (S)-Malate. (S)-Malate <=> Fumarate + H2O (R01082, EC 4.2.1.2). Catalysed by fumarate hydratase, class II: fumC (CWM47_00150).
Step 10: (S)-Malate <=> Oxaloacetate. (S)-Malate + NAD+ <=> Oxaloacetate + NADH + H+ (R00342, EC 1.1.1.37). Catalysed by malate dehydrogenase: mdh (CWM47_04785). Alternatively: (S)-Malate + Quinone <=> Oxaloacetate + Hydroquinone (R00361, EC 1.1.5.4). Catalysed by malate dehydrogenase (quinone): CWM47_00070.

Tetrahydrofolate biosynthesis, GTP => THF (module M00126, complete in this genome)
Step 1: GTP <=> Formamidopyrimidine nucleoside triphosphate. GTP + H2O <=> Formamidopyrimidine nucleoside triphosphate (R00428, EC 3.5.4.16). Catalysed by GTP cyclohydrolase IA: CWM47_02035.
Step 2: Formamidopyrimidine nucleoside triphosphate <=> 2,5-Diaminopyrimidine nucleoside triphosphate. Formamidopyrimidine nucleoside triphosphate + H2O <=> 2,5-Diaminopyrimidine nucleoside triphosphate + Formate (R05046, EC 3.5.4.16). Catalysed by GTP cyclohydrolase IA: CWM47_02035.
Step 3: 2,5-Diaminopyrimidine nucleoside triphosphate <=> 2,5-Diamino-6-(5'-triphosphoryl-3',4'-trihydroxy-2'-oxopentyl)-amino-4-oxopyrimidine (R05048, EC 3.5.4.16). Catalysed by GTP cyclohydrolase IA: CWM47_02035.
Step 4: 2,5-Diamino-6-(5'-triphosphoryl-3',4'-trihydroxy-2'-oxopentyl)-amino-4-oxopyrimidine <=> 7,8-Dihydroneopterin 3'-triphosphate. 7,8-Dihydroneopterin 3'-triphosphate + H2O <=> 2,5-Diamino-6-(5'-triphosphoryl-3',4'-trihydroxy-2'-oxopentyl)-amino-4-oxopyrimidine (R04639, EC 3.5.4.16). Catalysed by GTP cyclohydrolase IA: CWM47_02035.
Step 5: 7,8-Dihydroneopterin 3'-triphosphate <=> Dihydroneopterin phosphate. Reaction R04638. No gene is listed for this step.
Step 6: Dihydroneopterin phosphate <=> 7,8-Dihydroneopterin. Reaction R04621. No gene is listed for this step.
  Alternative to steps 5-6: 7,8-Dihydroneopterin 3'-triphosphate <=> 7,8-Dihydroneopterin. 7,8-Dihydroneopterin 3'-triphosphate + 3 H2O <=> 7,8-Dihydroneopterin + 3 Orthophosphate (R04620, EC 3.1.3.1). Catalysed by alkaline phosphatase: CWM47_01240; alkaline phosphatase D: CWM47_16310, CWM47_32920.
Step 7: 7,8-Dihydroneopterin <=> 6-(Hydroxymethyl)-7,8-dihydropterin. 7,8-Dihydroneopterin <=> Glycolaldehyde + 6-(Hydroxymethyl)-7,8-dihydropterin (R03504, EC 4.1.2.25). Catalysed by 7,8-dihydroneopterin aldolase/epimerase/oxygenase: folB (CWM47_15990).
Step 8: 6-(Hydroxymethyl)-7,8-dihydropterin <=> 6-Hydroxymethyl-7,8-dihydropterin diphosphate. ATP + 6-(Hydroxymethyl)-7,8-dihydropterin <=> AMP + 6-Hydroxymethyl-7,8-dihydropterin diphosphate (R03503, EC 2.7.6.3). Catalysed by 2-amino-4-hydroxy-6-hydroxymethyldihydropteridine diphosphokinase: folK (CWM47_05230).
Step 9: From the product of step 7: 6-(Hydroxymethyl)-7,8-dihydropterin <=> Dihydropteroate. 6-(Hydroxymethyl)-7,8-dihydropterin + 4-Aminobenzoate <=> Dihydropteroate + H2O (R03066, EC 2.5.1.15). Catalysed by dihydropteroate synthase: folP (CWM47_08015).
Step 10: From the product of step 8: 6-Hydroxymethyl-7,8-dihydropterin diphosphate <=> Dihydropteroate. 6-Hydroxymethyl-7,8-dihydropterin diphosphate + 4-Aminobenzoate <=> Diphosphate + Dihydropteroate (R03067, EC 2.5.1.15). Catalysed by dihydropteroate synthase: folP.
Step 11: Dihydropteroate <=> Dihydrofolate. ATP + Dihydropteroate + L-Glutamate <=> ADP + Orthophosphate + Dihydrofolate (R02237, EC 6.3.2.12, 6.3.2.17). Catalysed by dihydrofolate synthase / folylpolyglutamate synthase: CWM47_14610.
Step 12: Dihydrofolate <=> Tetrahydrofolate. Tetrahydrofolate + NAD+ <=> Dihydrofolate + NADH + H+ (R00936, EC 1.5.1.3). Catalysed by dihydrofolate reductase: CWM47_30065. Alternatively: Tetrahydrofolate + NADP+ <=> Dihydrofolate + NADPH + H+ (R00939, EC 1.5.1.3). Catalysed by dihydrofolate reductase: CWM47_30065.

Pentose phosphate pathway (Pentose phosphate cycle) (module M00004, complete in this genome)
Step 1: beta-D-Glucose 6-phosphate <=> D-Glucono-1,5-lactone 6-phosphate. beta-D-Glucose 6-phosphate + NADP+ <=> D-Glucono-1,5-lactone 6-phosphate + NADPH + H+ (R02736, EC 1.1.1.363, 1.1.1.49). Catalysed by glucose-6-phosphate 1-dehydrogenase: CWM47_00175. Alternatively: beta-D-Glucose 6-phosphate + NAD+ <=> D-Glucono-1,5-lactone 6-phosphate + NADH + H+ (R10907, EC 1.1.1.363). Catalysed by glucose-6-phosphate 1-dehydrogenase: CWM47_00175.
Step 2: D-Glucono-1,5-lactone 6-phosphate <=> 6-Phospho-D-gluconate. D-Glucono-1,5-lactone 6-phosphate + H2O <=> 6-Phospho-D-gluconate (R02035, EC 3.1.1.31). Catalysed by 6-phosphogluconolactonase: pgl (CWM47_00165); 6-phosphogluconolactonase: CWM47_15525.
Step 3: 6-Phospho-D-gluconate <=> D-Ribulose 5-phosphate. 6-Phospho-D-gluconate + NADP+ <=> D-Ribulose 5-phosphate + CO2 + NADPH + H+ (R01528, EC 1.1.1.44). Catalysed by 6-phosphogluconate dehydrogenase: gnd (CWM47_24655). Alternatively: 6-Phospho-D-gluconate + NAD+ <=> D-Ribulose 5-phosphate + CO2 + NADH + H+ (R10221, EC 1.1.1.343). Catalysed by 6-phosphogluconate dehydrogenase: gnd.
Step 4: D-Ribulose 5-phosphate <=> D-Xylulose 5-phosphate (R01529, EC 5.1.3.1). Catalysed by ribulose-phosphate 3-epimerase: CWM47_07665.
Step 5: From the product of step 3: D-Ribulose 5-phosphate <=> D-Ribose 5-phosphate. D-Ribose 5-phosphate <=> D-Ribulose 5-phosphate (R01056, EC 5.3.1.6). Catalysed by ribose 5-phosphate isomerase B: rpiB (CWM47_00180).
Step 6: D-Ribose 5-phosphate + D-Xylulose 5-phosphate <=> Sedoheptulose 7-phosphate + D-Glyceraldehyde 3-phosphate. Sedoheptulose 7-phosphate + D-Glyceraldehyde 3-phosphate <=> D-Ribose 5-phosphate + D-Xylulose 5-phosphate (R01641, EC 2.2.1.1). Catalysed by transketolase: CWM47_02175, CWM47_02190, CWM47_13640, CWM47_13650, tkt (CWM47_20330).
Step 7: Sedoheptulose 7-phosphate + D-Glyceraldehyde 3-phosphate <=> D-Erythrose 4-phosphate + D-Fructose 6-phosphate (R08575, EC 2.2.1.2). Catalysed by transaldolase: fsa (CWM47_18030), tal (CWM47_20335).
Step 8: D-Erythrose 4-phosphate + D-Xylulose 5-phosphate <=> D-Fructose 6-phosphate + D-Glyceraldehyde 3-phosphate. D-Fructose 6-phosphate + D-Glyceraldehyde 3-phosphate <=> D-Erythrose 4-phosphate + D-Xylulose 5-phosphate (R01067, EC 2.2.1.1). Catalysed by transketolase: CWM47_02175, CWM47_02190, CWM47_13640, CWM47_13650, tkt.
Step 9: D-Fructose 6-phosphate <=> alpha-D-Glucose 6-phosphate. alpha-D-Glucose 6-phosphate <=> D-Fructose 6-phosphate (R13199, EC 5.3.1.9). Catalysed by glucose-6-phosphate isomerase: CWM47_09005.
Step 10: alpha-D-Glucose 6-phosphate <=> beta-D-Glucose 6-phosphate (R02739, EC 5.3.1.9). Catalysed by glucose-6-phosphate isomerase: CWM47_09005.

Valine/isoleucine biosynthesis, pyruvate => valine / 2-oxobutanoate => isoleucine (module M00019, complete in this genome)
Step 1: Pyruvate <=> (S)-2-Acetolactate. (S)-2-Acetolactate + CO2 <=> 2 Pyruvate (R00226, EC 2.2.1.6). Catalysed by acetolactate synthase I/II/III large subunit: ilvB (CWM47_27670); acetolactate synthase I/III small subunit: ilvN (CWM47_27675).
Step 2: (S)-2-Acetolactate <=> 3-Hydroxy-3-methyl-2-oxobutanoic acid (R05071, EC 1.1.1.86). Catalysed by ketol-acid reductoisomerase: ilvC (CWM47_27680).
Step 3: 3-Hydroxy-3-methyl-2-oxobutanoic acid => (R)-2,3-Dihydroxy-3-methylbutanoate. (R)-2,3-Dihydroxy-3-methylbutanoate + NADP+ <=> 3-Hydroxy-3-methyl-2-oxobutanoic acid + NADPH + H+ (R04440, EC 1.1.1.86). Catalysed by ketol-acid reductoisomerase: ilvC.
  Alternative to steps 2-3: (S)-2-Acetolactate => (R)-2,3-Dihydroxy-3-methylbutanoate. (R)-2,3-Dihydroxy-3-methylbutanoate + NADP+ <=> (S)-2-Acetolactate + NADPH + H+ (R04439, EC 1.1.1.86). Catalysed by ketol-acid reductoisomerase: ilvC.
Step 4: (R)-2,3-Dihydroxy-3-methylbutanoate <=> 3-Methyl-2-oxobutanoic acid. (R)-2,3-Dihydroxy-3-methylbutanoate <=> 3-Methyl-2-oxobutanoic acid + H2O (R04441, EC 4.2.1.9). Catalysed by dihydroxy-acid dehydratase: ilvD (CWM47_27665).
Step 5: 3-Methyl-2-oxobutanoic acid <=> L-Valine. L-Valine + 2-Oxoglutarate <=> 3-Methyl-2-oxobutanoic acid + L-Glutamate (R01214, EC 2.6.1.42). Catalysed by branched-chain amino acid aminotransferase: CWM47_03720, CWM47_10430, CWM47_29835.
Step 6: New starting compound: 2-Oxobutanoate <=> (S)-2-Aceto-2-hydroxybutanoate. Pyruvate + 2-Oxobutanoate <=> (S)-2-Aceto-2-hydroxybutanoate + CO2 (R08648, EC 2.2.1.6). Catalysed by acetolactate synthase I/II/III large subunit: ilvB; acetolactate synthase I/III small subunit: ilvN.
Step 7: (S)-2-Aceto-2-hydroxybutanoate <=> (R)-3-Hydroxy-3-methyl-2-oxopentanoate (R05069, EC 1.1.1.86). Catalysed by ketol-acid reductoisomerase: ilvC.
Step 8: (R)-3-Hydroxy-3-methyl-2-oxopentanoate => (R)-2,3-Dihydroxy-3-methylpentanoate. (R)-2,3-Dihydroxy-3-methylpentanoate + NADP+ <=> (R)-3-Hydroxy-3-methyl-2-oxopentanoate + NADPH + H+ (R05068, EC 1.1.1.86). Catalysed by ketol-acid reductoisomerase: ilvC.
Step 9: (R)-2,3-Dihydroxy-3-methylpentanoate <=> (S)-3-Methyl-2-oxopentanoic acid. (R)-2,3-Dihydroxy-3-methylpentanoate <=> (S)-3-Methyl-2-oxopentanoic acid + H2O (R05070, EC 4.2.1.9). Catalysed by dihydroxy-acid dehydratase: ilvD.
Step 10: (S)-3-Methyl-2-oxopentanoic acid <=> L-Isoleucine. L-Isoleucine + 2-Oxoglutarate <=> (S)-3-Methyl-2-oxopentanoic acid + L-Glutamate (R02199, EC 2.6.1.42). Catalysed by branched-chain amino acid aminotransferase: CWM47_03720, CWM47_10430, CWM47_29835.

De novo purine biosynthesis, PRPP + glutamine => IMP (module M00048, complete in this genome)
Step 1: 5-Phospho-alpha-D-ribose 1-diphosphate + L-Glutamine <=> 5-Phosphoribosylamine. 5-Phosphoribosylamine + Diphosphate + L-Glutamate <=> L-Glutamine + 5-Phospho-alpha-D-ribose 1-diphosphate + H2O (R01072, EC 2.4.2.14). Catalysed by amidophosphoribosyltransferase: CWM47_27380.
